Pathway: Carbon metabolism - Pseudogemmatithrix spongiicola
KEGG pathway pspc01200
Organism: Pseudogemmatithrix spongiicola (Prokaryotes > Bacteria > Gemmatimonadota > Pseudogemmatithrix)
Projected from a reference pathway through KEGG orthologs, so not all of it need apply to this organism.
Only part of this genome's gene assignments is listed here.
Class: Pathway map

Glycolysis, core module involving three-carbon compounds (module M00002, complete in this genome):
Step 1: Glycerone phosphate <=> D-Glyceraldehyde 3-phosphate. D-Glyceraldehyde 3-phosphate <=> Glycerone phosphate (R01015, EC 5.3.1.1). Catalysed by triosephosphate isomerase (TIM): tpiA (Strain318_001528).
Step 2: D-Glyceraldehyde 3-phosphate <=> 3-Phospho-D-glyceroyl phosphate. D-Glyceraldehyde 3-phosphate + Orthophosphate + NAD+ <=> 3-Phospho-D-glyceroyl phosphate + NADH + H+ (R01061, EC 1.2.1.12). Catalysed by glyceraldehyde 3-phosphate dehydrogenase (phosphorylating): gap (Strain318_001530).
Step 3: 3-Phospho-D-glyceroyl phosphate <=> 3-Phospho-D-glycerate. ATP + 3-Phospho-D-glycerate <=> ADP + 3-Phospho-D-glyceroyl phosphate (R01512, EC 2.7.2.3). Catalysed by phosphoglycerate kinase: Strain318_001529.
Step 4: 3-Phospho-D-glycerate <=> 2-Phospho-D-glycerate. 2-Phospho-D-glycerate <=> 3-Phospho-D-glycerate (R01518, EC 5.4.2.12). Catalysed by 2,3-bisphosphoglycerate-independent phosphoglycerate mutase: gpmI (Strain318_002273).
Step 5: 2-Phospho-D-glycerate <=> Phosphoenolpyruvate. 2-Phospho-D-glycerate <=> Phosphoenolpyruvate + H2O (R00658, EC 4.2.1.11). Catalysed by enolase 1/2/3: eno (Strain318_001099).
Step 6: Phosphoenolpyruvate => Pyruvate. ATP + Pyruvate <=> ADP + Phosphoenolpyruvate (R00200, EC 2.7.1.40). Catalysed by pyruvate kinase: pyk (Strain318_000877).

Citrate cycle, second carbon oxidation, 2-oxoglutarate => oxaloacetate (module M00011, complete in this genome):
Step 1: 2-Oxoglutarate + Enzyme N6-(lipoyl)lysine => [Dihydrolipoyllysine-residue succinyltransferase] S-succinyldihydrolipoyllysine. Reaction R00621 then R03316 or R01700.
Step 2: [Dihydrolipoyllysine-residue succinyltransferase] S-succinyldihydrolipoyllysine => Succinyl-CoA + Enzyme N6-(dihydrolipoyl)lysine. Reaction R02570.
Step 3: Enzyme N6-(dihydrolipoyl)lysine => Enzyme N6-(lipoyl)lysine. Enzyme N6-(dihydrolipoyl)lysine + NAD+ <=> Enzyme N6-(lipoyl)lysine + NADH + H+ (R07618, EC 1.8.1.4). Catalysed by dihydrolipoyl dehydrogenase: lpdA (Strain318_000252), lpdA (Strain318_000528).
Step 4: Succinyl-CoA <=> Succinate. ATP + Succinate + CoA <=> ADP + Orthophosphate + Succinyl-CoA (R00405, EC 6.2.1.5). Catalysed by succinyl-CoA synthetase alpha subunit: sucD (Strain318_001490); succinyl-CoA synthetase beta subunit: sucC (Strain318_001491).
Step 5: Succinate <=> Fumarate. Quinone + Succinate <=> Hydroquinone + Fumarate (R02164, EC 1.3.5.1). Catalysed by succinate dehydrogenase flavoprotein subunit: Strain318_001519.
Step 6: Fumarate <=> (S)-Malate. (S)-Malate <=> Fumarate + H2O (R01082, EC 4.2.1.2). Catalysed by fumarate hydratase, class I: Strain318_000076.
Step 7: (S)-Malate <=> Oxaloacetate. (S)-Malate + NAD+ <=> Oxaloacetate + NADH + H+ (R00342, EC 1.1.1.37). Catalysed by malate dehydrogenase: mdh (Strain318_001521).

Pentose phosphate pathway, non-oxidative phase, fructose-6P => ribose-5P (module M00007, complete in this genome):
Step 1: D-Fructose 6-phosphate + D-Glyceraldehyde 3-phosphate <=> D-Erythrose 4-phosphate + D-Xylulose 5-phosphate (R01067, EC 2.2.1.1). Catalysed by transketolase: tkt (Strain318_002929).
Step 2: D-Erythrose 4-phosphate + D-Fructose 6-phosphate <=> Sedoheptulose 7-phosphate + D-Glyceraldehyde 3-phosphate. Reaction R08575.
Step 3: Sedoheptulose 7-phosphate + D-Glyceraldehyde 3-phosphate <=> D-Ribose 5-phosphate + D-Xylulose 5-phosphate (R01641, EC 2.2.1.1). Catalysed by transketolase: tkt.
Step 4: D-Xylulose 5-phosphate <=> D-Ribulose 5-phosphate. D-Ribulose 5-phosphate <=> D-Xylulose 5-phosphate (R01529, EC 5.1.3.1). Catalysed by ribulose-phosphate 3-epimerase: rpe (Strain318_000418).
Step 5: D-Ribulose 5-phosphate <=> D-Ribose 5-phosphate. D-Ribose 5-phosphate <=> D-Ribulose 5-phosphate (R01056, EC 5.3.1.6). Catalysed by ribose 5-phosphate isomerase B: rpiB (Strain318_001093).

Glycine cleavage system (module M00621, complete in this genome):
Step 1: Glycine + Lipoylprotein <=> [Protein]-S8-aminomethyldihydrolipoyllysine + CO2 (R03425, EC 1.4.4.2). Catalysed by glycine cleavage system P protein (glycine dehydrogenase): gcvP (Strain318_000547).
Step 2: [Protein]-S8-aminomethyldihydrolipoyllysine + Tetrahydrofolate <=> Dihydrolipoylprotein + 5,10-Methylenetetrahydrofolate + Ammonia (R04125, EC 2.1.2.10). Catalysed by glycine cleavage system T protein (aminomethyltransferase): gcvT (Strain318_002329).
Step 3: Dihydrolipoylprotein => Lipoylprotein. Dihydrolipoylprotein + NAD+ <=> Lipoylprotein + NADH + H+ (R03815, EC 1.8.1.4). Catalysed by dihydrolipoyl dehydrogenase: lpdA.
Step 4: From the substrate of step 2: Glycine + Tetrahydrofolate => Ammonia + 5,10-Methylenetetrahydrofolate. Glycine + Tetrahydrofolate + NAD+ <=> 5,10-Methylenetetrahydrofolate + Ammonia + CO2 + NADH + H+ (R01221, EC 1.4.1.27). Catalysed by glycine cleavage system P protein (glycine dehydrogenase): gcvP; dihydrolipoyl dehydrogenase: lpdA; glycine cleavage system T protein (aminomethyltransferase): gcvT; glycine cleavage system H protein: gcvH (Strain318_000548).

Citrate cycle, first carbon oxidation, oxaloacetate => 2-oxoglutarate (module M00010, complete in this genome):
Step 1: Oxaloacetate + Acetyl-CoA <=> Citrate. Reaction R00351.
Step 2: Citrate => Isocitrate. Citrate <=> cis-Aconitate + H2O (R01325, EC 4.2.1.3). Catalysed by aconitate hydratase A / 2-methylisocitrate dehydratase: acnA (Strain318_002428). Then: Isocitrate <=> cis-Aconitate + H2O (R01900, EC 4.2.1.3). Catalysed by aconitate hydratase A / 2-methylisocitrate dehydratase: acnA. Alternatively: Citrate <=> Isocitrate (R01324, EC 4.2.1.3). Catalysed by aconitate hydratase A / 2-methylisocitrate dehydratase: acnA.
Step 3: Isocitrate => 2-Oxoglutarate. Isocitrate + NADP+ <=> Oxalosuccinate + NADPH + H+ (R01899, EC 1.1.1.42). Catalysed by isocitrate dehydrogenase: icd (Strain318_001545). Then: Oxalosuccinate <=> 2-Oxoglutarate + CO2 (R00268, EC 1.1.1.42). Catalysed by isocitrate dehydrogenase: icd. Alternatively: Isocitrate + NADP+ <=> 2-Oxoglutarate + CO2 + NADPH + H+ (R00267, EC 1.1.1.42). Catalysed by isocitrate dehydrogenase: icd.

Glycolysis (Embden-Meyerhof pathway), glucose => pyruvate (module M00001, partly present):
Step 1: alpha-D-Glucose => alpha-D-Glucose 6-phosphate. ATP + alpha-D-Glucose <=> ADP + alpha-D-Glucose 6-phosphate (R01786, EC 2.7.1.2). Catalysed by glucokinase: Strain318_002005.
Step 2: alpha-D-Glucose 6-phosphate <=> D-Fructose 6-phosphate (R13199, EC 5.3.1.9). Catalysed by glucose-6-phosphate isomerase: Strain318_000879.
Step 3: D-Fructose 6-phosphate => D-Fructose 1,6-bisphosphate. ATP + D-Fructose 6-phosphate <=> ADP + D-Fructose 1,6-bisphosphate (R00756, EC 2.7.1.11). Catalysed by ATP-dependent phosphofructokinase / diphosphate-dependent phosphofructokinase: Strain318_002636.
Step 4: D-Fructose 1,6-bisphosphate <=> Glycerone phosphate + D-Glyceraldehyde 3-phosphate. Reaction R01068.
Step 5: Glycerone phosphate <=> D-Glyceraldehyde 3-phosphate. Reaction R01015 (tpiA), as in step 1 of module M00002.
Step 6: D-Glyceraldehyde 3-phosphate <=> 3-Phospho-D-glyceroyl phosphate. Reaction R01061 (gap), as in step 2 of module M00002.
Step 7: 3-Phospho-D-glyceroyl phosphate <=> 3-Phospho-D-glycerate. Reaction R01512 (Strain318_001529), as in step 3 of module M00002.
Step 8: 3-Phospho-D-glycerate <=> 2-Phospho-D-glycerate. Reaction R01518 (gpmI), as in step 4 of module M00002.
Step 9: 2-Phospho-D-glycerate <=> Phosphoenolpyruvate. Reaction R00658 (eno), as in step 5 of module M00002.
Step 10: Phosphoenolpyruvate => Pyruvate. Reaction R00200 (pyk), as in step 6 of module M00002.

Reductive pentose phosphate cycle (Calvin cycle) (module M00165, partly present):
Step 1: CO2 + D-Ribulose 1,5-bisphosphate => 3-Phospho-D-glycerate. D-Ribulose 1,5-bisphosphate + CO2 + H2O <=> 2 3-Phospho-D-glycerate (R00024, EC 4.1.1.39). Catalysed by ribulose-bisphosphate carboxylase large chain: Strain318_002699.
Step 2: 3-Phospho-D-glycerate <=> 3-Phospho-D-glyceroyl phosphate. Reaction R01512 (Strain318_001529), as in step 3 of module M00002.
Step 3: 3-Phospho-D-glyceroyl phosphate <=> D-Glyceraldehyde 3-phosphate. Reaction R01061 (gap), as in step 2 of module M00002.
Step 4: D-Glyceraldehyde 3-phosphate <=> Glycerone phosphate. Reaction R01015 (tpiA), as in step 1 of module M00002.
Step 5: D-Glyceraldehyde 3-phosphate + Glycerone phosphate <=> D-Fructose 1,6-bisphosphate. Reaction R01068.
Step 6: D-Fructose 1,6-bisphosphate => D-Fructose 6-phosphate. D-Fructose 1,6-bisphosphate + H2O <=> D-Fructose 6-phosphate + Orthophosphate (R00762, EC 3.1.3.11). Catalysed by fructose-1,6-bisphosphatase I: fbp (Strain318_001306).
Step 7: D-Fructose 6-phosphate + D-Glyceraldehyde 3-phosphate <=> D-Erythrose 4-phosphate + D-Xylulose 5-phosphate. Reaction R01067 (tkt), as in step 1 of module M00007.
Step 8: D-Erythrose 4-phosphate + Glycerone phosphate => Sedoheptulose 1,7-bisphosphate. Reaction R01829.
Step 9: From the product of step 7: D-Erythrose 4-phosphate + D-Fructose 6-phosphate <=> Sedoheptulose 7-phosphate + D-Glyceraldehyde 3-phosphate. Reaction R08575.
Step 10: From the product of step 8: Sedoheptulose 1,7-bisphosphate => Sedoheptulose 7-phosphate. Reaction R01845.
Step 11: Sedoheptulose 7-phosphate + D-Glyceraldehyde 3-phosphate <=> D-Ribose 5-phosphate + D-Xylulose 5-phosphate. Reaction R01641 (tkt), as in step 3 of module M00007.
Step 12: D-Ribose 5-phosphate <=> D-Ribulose 5-phosphate. Reaction R01056 (rpiB), as in step 5 of module M00007.
Step 13: From the product of step 11: D-Xylulose 5-phosphate <=> D-Ribulose 5-phosphate. Reaction R01529 (rpe), as in step 4 of module M00007.
Step 14: D-Ribulose 5-phosphate => D-Ribulose 1,5-bisphosphate. Reaction R01523.

Further reactions:
  Acetyl-CoA => Malonyl-CoA. ATP + Acetyl-CoA + HCO3- <=> ADP + Orthophosphate + Malonyl-CoA (R00742, EC 6.4.1.2). Catalysed by acetyl-CoA carboxylase, biotin carboxylase subunit: accC (Strain318_001786); acetyl-CoA carboxylase carboxyl transferase subunit beta: accD (Strain318_001635); acetyl-CoA carboxylase biotin carboxyl carrier protein: accB (Strain318_001788).
  3-Hydroxypropionyl-CoA => Propenoyl-CoA. 3-Hydroxypropionyl-CoA <=> Propenoyl-CoA + H2O (R03045, EC 4.2.1.116, 4.2.1.17). Catalysed by 3-hydroxyacyl-CoA dehydrogenase / enoyl-CoA hydratase / 3-hydroxybutyryl-CoA epimerase: fadJ (Strain318_002678); 3-hydroxypropionyl-coenzyme A dehydratase: Strain318_000600.
  (S)-Methylmalonyl-CoA => (R)-Methylmalonyl-CoA. (R)-Methylmalonyl-CoA <=> (S)-Methylmalonyl-CoA (R02765, EC 5.1.99.1). Catalysed by methylmalonyl-CoA/ethylmalonyl-CoA epimerase: mce (Strain318_001046).
  Crotonoyl-CoA <=> (S)-3-Hydroxybutanoyl-CoA. (S)-3-Hydroxybutanoyl-CoA <=> Crotonoyl-CoA + H2O (R03026, EC 4.2.1.17). Catalysed by 3-hydroxyacyl-CoA dehydrogenase / enoyl-CoA hydratase / 3-hydroxybutyryl-CoA epimerase: fadJ.
  (S)-3-Hydroxybutanoyl-CoA <=> Acetoacetyl-CoA. (S)-3-Hydroxybutanoyl-CoA + NAD+ <=> Acetoacetyl-CoA + NADH + H+ (R01975, EC 1.1.1.35). Catalysed by 3-hydroxyacyl-CoA dehydrogenase / enoyl-CoA hydratase / 3-hydroxybutyryl-CoA epimerase: fadJ; 3-hydroxyacyl-CoA dehydrogenase: Strain318_000192.
  Acetoacetyl-CoA <=> Acetyl-CoA. 2 Acetyl-CoA <=> CoA + Acetoacetyl-CoA (R00238, EC 2.3.1.9). Catalysed by acetyl-CoA C-acetyltransferase: Strain318_001089.
  (2S)-Ethylmalonyl-CoA <=> (2R)-Ethylmalonyl-CoA (R09979, EC 5.1.99.1). Catalysed by methylmalonyl-CoA/ethylmalonyl-CoA epimerase: mce.
  Pyruvate => Phosphoenolpyruvate. ATP + Pyruvate + Orthophosphate <=> AMP + Phosphoenolpyruvate + Diphosphate (R00206, EC 2.7.9.1). Catalysed by pyruvate, orthophosphate dikinase: ppdK (Strain318_001615).
  Pyruvate => Oxaloacetate. ATP + Pyruvate + HCO3- <=> ADP + Orthophosphate + Oxaloacetate (R00344, EC 6.4.1.1). Catalysed by pyruvate carboxylase subunit A: Strain318_001662.
  D-Ribulose 1,5-bisphosphate => 2-Phosphoglycolate + 3-Phospho-D-glycerate. D-Ribulose 1,5-bisphosphate + Oxygen <=> 3-Phospho-D-glycerate + 2-Phosphoglycolate (R03140, EC 4.1.1.39). Catalysed by ribulose-bisphosphate carboxylase large chain: Strain318_002699.
  D-Glycerate => 2-Phospho-D-glycerate. D-Glycerate + ATP <=> 2-Phospho-D-glycerate + ADP (R08572, EC 2.7.1.165). Catalysed by glycerate 2-kinase: Strain318_002432.
  Acetate => Acetyl-CoA. ATP + Acetate + CoA <=> AMP + Diphosphate + Acetyl-CoA (R00235, EC 6.2.1.1). Catalysed by acetyl-CoA synthetase: acs (Strain318_002405).
  Formate + Tetrahydrofolate => 10-Formyltetrahydrofolate. Tetrahydrofolate + Formate + ATP <=> ADP + Orthophosphate + 10-Formyltetrahydrofolate (R00943, EC 6.3.4.3). Catalysed by formate--tetrahydrofolate ligase: Strain318_001392.
  5,10-Methylenetetrahydrofolate => 5-Methyltetrahydrofolate. 5-Methyltetrahydrofolate + NAD+ <=> 5,10-Methylenetetrahydrofolate + NADH + H+ (R07168, EC 1.5.1.54). Catalysed by methylenetetrahydrofolate reductase (NADH): metF (Strain318_000362).
  Oxaloacetate => Phosphoenolpyruvate. ATP + Oxaloacetate <=> ADP + Phosphoenolpyruvate + CO2 (R00341, EC 4.1.1.49). Catalysed by phosphoenolpyruvate carboxykinase (ATP): pckA (Strain318_002018).
  2-Oxoglutarate <=> L-Glutamate. L-Glutamate + NADP+ + H2O <=> 2-Oxoglutarate + Ammonia + NADPH + H+ (R00248, EC 1.4.1.3). Catalysed by glutamate dehydrogenase (NAD(P)+): Strain318_001429.
  (Z)-But-2-ene-1,2,3-tricarboxylate <=> (2S,3R)-3-Hydroxybutane-1,2,3-tricarboxylate. (2S,3R)-3-Hydroxybutane-1,2,3-tricarboxylate <=> (Z)-But-2-ene-1,2,3-tricarboxylate + H2O (R04425, EC 4.2.1.99). Catalysed by aconitate hydratase A / 2-methylisocitrate dehydratase: acnA.
  Pyruvate => Acetyl-CoA. Pyruvate + CoA + NAD+ <=> Acetyl-CoA + CO2 + NADH + H+ (R00209, EC 1.2.1.104). Catalysed by pyruvate dehydrogenase E1 component subunit alpha: pdhA (Strain318_000531); pyruvate dehydrogenase E1 component subunit beta: Strain318_000530; dihydrolipoyl dehydrogenase: lpdA.
  2-Oxoglutarate => Succinyl-CoA. 2-Oxoglutarate + CoA + NAD+ <=> Succinyl-CoA + CO2 + NADH + H+ (R08549, EC 1.2.1.105). Catalysed by dihydrolipoyl dehydrogenase: lpdA.
  alpha-D-Glucose 6-phosphate <=> beta-D-Fructose 6-phosphate (R02740, EC 5.3.1.9). Catalysed by glucose-6-phosphate isomerase: Strain318_000879.
  L-Serine => Ammonia + Pyruvate. L-Serine <=> Pyruvate + Ammonia (R00220, EC 4.3.1.17). Catalysed by L-serine dehydratase: sdaAB (Strain318_000643), sdaAA (Strain318_000644).
  Formate => CO2. Formate + NAD+ <=> H+ + CO2 + NADH (R00519, EC 1.17.1.9). Catalysed by formate dehydrogenase major subunit: fdhF (Strain318_000457).

Modules complete in this genome:
  Citrate cycle, first carbon oxidation, oxaloacetate => 2-oxoglutarate (M00010)
  Citrate cycle, second carbon oxidation, 2-oxoglutarate => oxaloacetate (M00011)
  Glycolysis, core module involving three-carbon compounds (M00002)
  Pentose phosphate pathway, non-oxidative phase, fructose-6P => ribose-5P (M00007)
  Glycine cleavage system (M00621)
  CAM (Crassulacean acid metabolism), light (M00169)
